Cardiolipin Biosynthesis CL(14:0/17:0/21:0/24:0) (SMP0274782)

Organism: Mus musculus
Category: Metabolite Pathway / Metabolic

Summary:
Cardiolipin (CL) is an important component of the inner mitochondrial membrane where it constitutes about 20% of the total lipid composition. It is essential for the optimal function of numerous enzymes that are involved in mitochondrial energy metabolism (Wikipedia). Cardiolipin biosynthesis occurs mainly in the mitochondria, but there also exists an alternative synthesis route for CDP-diacylglycerol that takes place in the endoplasmic reticulum. This second route may supplement this pathway. All membrane-localized enzymes are coloured dark green in the image. First, dihydroxyacetone phosphate (or glycerone phosphate) from glycolysis is used by the cytosolic enzyme glycerol-3-phosphate dehydrogenase [NAD(+)] to synthesize sn-glycerol 3-phosphate. Second, the mitochondrial outer membrane enzyme glycerol-3-phosphate acyltransferase esterifies an acyl-group to the sn-1 position of sn-glycerol 3-phosphate to form 1-acyl-sn-glycerol 3-phosphate (lysophosphatidic acid or LPA). Third, the enzyme 1-acyl-sn-glycerol-3-phosphate acyltransferase converts LPA into phosphatidic acid (PA or 1,2-diacyl-sn-glycerol 3-phosphate) by esterifying an acyl-group to the sn-2 position of the glycerol backbone. PA is then transferred to the inner mitochondrial membrane to continue cardiolipin synthesis. Fourth, magnesium-dependent phosphatidate cytidylyltransferase catalyzes the conversion of PA into CDP-diacylglycerol. Fifth, CDP-diacylglycerol--glycerol-3-phosphate 3-phosphatidyltransferase synthesizes phosphatidylglycerophosphate (PGP). Sixth, phosphatidylglycerophosphatase and protein-tyrosine phosphatase dephosphorylates PGP to form phosphatidylglycerol (PG). Last, cardiolipin synthase catalyzes the synthesis of cardiolipin by transferring a phosphatidyl group from a second CDP-diacylglycerol to PG. It requires a divalent metal cation cofactor.

References:
PMID 3027100, PMID 3755721, PMID 3015943, PMID 1721057, PMID 16682971, PMID 16141072